Eicosanoid metabolism in Homo sapiens
Subsystem of iPSC_DA (opencobra/cobratoolbox), a genome-scale metabolic model of Homo sapiens. It holds 26 reactions and 19 genes.

1. Leukotriene A-4 Hydrolase, EC 3.3.2.6
   H2O + Leukotriene A4 -> Leukotriene B4  (cytosol)
   Genes: LTA4H

2. Carbonyl Reductase (NADPH)
   NAD+ + Leukotriene B4 <-> H+ + NADH + 12-Oxo-Leukotriene B4  (cytosol)
   Genes: (CBR3) or (CBR1)

3. RE3430
   H+ + NADH + 12-Oxo-Leukotriene B4 <-> NAD+ + 10,11-Dihydro-12-Oxo-Ltb4  (cytosol)
   Genes: CBR1

4. Carbonyl Reductase (NADPH)
   H+ + NADPH + 10,11-Dihydro-12-Oxo-Ltb4 <-> NADP+ + 10,11-Dihydro-Leukotriene B4  (cytosol)
   Genes: (CBR3) or (CBR1)

5. RE3431
   10,11-Dihydro-Leukotriene B4 <-> 10,11-Dihydro-12-Epi-Leukotriene B4  (cytosol)

6. Leukotriene C4 Synthase, EC 4.4.1.20
   Reduced Glutathione + Leukotriene A4 -> Leukotriene C4  (endoplasmic reticulum)
   Genes: (LTC4S) or (MGST3) or (LTC4S) or (MGST2)

7. Gamma-Glutamyltransferase 5, EC 3.4.19.14
   H2O + Leukotriene C4 <-> L-Glutamate + Leukotriene D4  (endoplasmic reticulum)
   Genes: GGT5

8. Cytochrome P450 Leukotriene B4
   1.5 Oxygen + NADPH + W-Hydroxyl Leukotriene B4 -> 2 H2O + NADP+ + W-Carboxy Leukotriene B4  (endoplasmic reticulum)

9. Aldehyde Dehydrogenase (NAD+)
   H2O + NAD+ + 20-Oxo-Leukotriene B4 <-> 2 H+ + NADH + W-Carboxy Leukotriene B4  (endoplasmic reticulum)
   Genes: (ALDH3A2) or (ALDH3A1)

10. Prostaglandin G/H Synthase
   2 Oxygen + Arachidonate + H+ + NADPH -> H2O + NADP+ + Prostaglandin H2  (endoplasmic reticulum)
   Genes: (PTGS2) or (PTGS1)

11. Prostaglandin I2 Synthase, EC 5.3.99.4
   Prostaglandin H2 <-> Prostaglandin I2  (endoplasmic reticulum)
   Genes: PTGIS

12. Thromboxane-A Synthase, EC 5.3.99.5
   Prostaglandin H2 -> Thromboxane A2  (endoplasmic reticulum)
   Genes: TBXAS1

13. HMR 1315
   H2O + Thromboxane A2 <-> 9S,11,15S-Trihydroxy-Thromboxa-5Z,13E-Dien-1-Oic Acid  (endoplasmic reticulum)

14. RE2080
   Prostaglandin J2 <-> H2O + 15-Deoxy-Prostaglandin J2  (cytosol)

15. Carbonyl Reductase (NADPH)
   NAD+ + Leukotriene B4 <-> H+ + NADH + 12-Oxo-Leukotriene B4  (peroxisome)
   Genes: DHRS4

16. RE3430
   H+ + NADH + 12-Oxo-Leukotriene B4 <-> NAD+ + 10,11-Dihydro-12-Oxo-Ltb4  (peroxisome)

17. Carbonyl Reductase (NADPH)
   H+ + NADPH + 10,11-Dihydro-12-Oxo-Ltb4 <-> NADP+ + 10,11-Dihydro-12-Epi-Leukotriene B4  (peroxisome)
   Genes: DHRS4

18. Alcohol Dehydrogenase
   NAD+ + W-Hydroxyl Leukotriene B4 <-> H+ + NADH + 20-Oxo-Leukotriene B4  (endoplasmic reticulum)

19. Arachidonate 5-Lipoxygenase
   Oxygen + Timnodonic Acid C20:5, N-3 -> 5-Hydroperoxy-Epa  (cytosol)

20. RE3493
   2 H+ + 5-Hydroperoxy-Epa <-> H2O + (+-)-5-Hydroxy-6E,8Z,11Z,14Z,17Z-Eicosapentaenoic Acid  (cytosol)

21. Prostaglandin-E Synthase
   Prostaglandin H3 <-> Prostaglandin-E3  (cytosol)

22. HMR 1317
   H+ + NADH + 11-Dehydrothromboxane B2 <-> NAD+ + 9S,11,15S-Trihydroxy-Thromboxa-5Z,13E-Dien-1-Oic Acid  (cytosol)

23. HMR 1321
   H2O + Prostaglandin-A2 <-> Prostaglandin E2  (cytosol)
   Genes: RPP14 or SCARF2

24. Carbonyl Reductase [NADPH] 1, EC 1.1.1.189
   H+ + NADPH + Prostaglandin E2 -> NADP+ + Prostaglandin F2Alpha  (cytosol)
   Genes: CBR1

25. Prostaglandin-F Synthase
   NADP+ + Prostaglandin F2Alpha <-> H+ + NADPH + Prostaglandin H2  (cytosol)

26. Prostaglandin-E Synthase
   Prostaglandin H2 -> Prostaglandin E2  (cytosol)
   Genes: PTGES3 or PTGES2 or PTGES

Genes: CBR1, GGT5, LTA4H, LTC4S, MGST3, MGST2, PTGIS, PTGS2, PTGS1, TBXAS1, CBR3, DHRS4, ALDH3A2, ALDH3A1, PTGES3, PTGES2, PTGES, RPP14, SCARF2